One subsystem of Path2Models BMID000000140834, a genome-scale metabolic model of Synechococcus sp. (strain ATCC 27264 / PCC 7002 / PR-6): 22 reactions and 29 genes.
The model assigns no subsystems; reactions are grouped by the KEGG pathway of their KEGG reaction, so a group may be only a fragment of its pathway. Arrows are two-way because the pipeline did not curate directions.

1. D-fructose-1,6-bisphosphate D-glyceraldehyde-3-phosphate-lyase (glycerone-phosphate-forming), EC 4.1.2.13
   D-fructofuranose 1,6-bisphosphate(4-) <=> D-glyceraldehyde 3-phosphate + glycerone phosphate  (intracellular)
   Genes: SYNPCC7002_A0010 or SYNPCC7002_A1352

2. ATP:D-fructose-6-phosphate 1-phosphotransferase, EC 2.7.1.11
   H(+) + D-fructofuranose 1,6-bisphosphate(4-) + ADP <=> ATP + beta-D-fructofuranose 6-phosphate(2-)  (intracellular)
   Genes: SYNPCC7002_A0162 or SYNPCC7002_A0329 or SYNPCC7002_A1301

3. D-Fructose-1,6-bisphosphate 1-phosphohydrolase, EC 3.1.3.11
   H2O + D-fructofuranose 1,6-bisphosphate(4-) <=> beta-D-fructofuranose 6-phosphate(2-) + phosphate  (intracellular)
   Genes: SYNPCC7002_A0329 or SYNPCC7002_A1301 or SYNPCC7002_A0162

4. Acetate:CoA ligase (AMP-forming), EC 6.2.1.1
   diphosphate(3-) + AMP + acetyl-CoA(4-) <=> CoA + acetate + ATP  (intracellular)
   Genes: SYNPCC7002_A1838

5. (S)-malate:NAD+ oxidoreductase, EC 1.1.1.299, 1.1.1.37, 1.1.1.38
   H(+) + NADH(2-) + oxaloacetate <=> NAD(+) + (S)-malate  (intracellular)
   Genes: SYNPCC7002_A2093

6. 3-Phospho-D-glycerate:NAD+ 2-oxidoreductase, EC 1.1.1.95
   H(+) + NADH(2-) + 3-phospho-hydroxypyruvate <=> 3-phospho-D-glycerate + NAD(+)  (intracellular)
   Genes: SYNPCC7002_A1246

7. 2-Phospho-D-glycerate 2,3-phosphomutase, EC 5.4.2.1, 5.4.2.4
   3-phospho-D-glycerate <=> 2-phospho-D-glycerate  (intracellular)
   Genes: SYNPCC7002_A2233 or SYNPCC7002_A2560

8. 2-phospho-D-glycerate hydro-lyase (phosphoenolpyruvate-forming), EC 4.2.1.11
   H2O + phosphoenolpyruvate <=> 2-phospho-D-glycerate  (intracellular)
   Genes: SYNPCC7002_A0073

9. S-(hydroxymethyl)glutathione dehydrogenase, EC 1.-.-.-, 1.1.1.284
   H(+) + NADH(2-) + S-formylglutathionate(1-) <=> S-(hydroxymethyl)glutathione(1-) + NAD(+)  (intracellular)
   Genes: SYNPCC7002_A0868

10. methanol:NAD+ oxidoreductase, EC 1.1.1.244
   H(+) + NADH(2-) + formaldehyde <=> methanol + NAD(+)  (intracellular)
   Genes: SYNPCC7002_A2422

11. Methanol:oxygen oxidereductase, EC 1.1.3.13
   hydrogen peroxide + formaldehyde <=> methanol + dioxygen  (intracellular)
   Genes: SYNPCC7002_A2422

12. methanol:ferricytochrome-c oxidoreductase, EC 1.1.2.7
   2 H(+) + 2 ferrocytochrome c + formaldehyde <=> methanol + 2 ferricytochrome c  (intracellular)
   Genes: SYNPCC7002_A2422

13. phosphate:oxaloacetate carboxy-lyase (adding phosphate;phosphoenolpyruvate-forming), EC 4.1.1.31
   H(+) + oxaloacetate + phosphate <=> CO(2) + H2O + phosphoenolpyruvate  (intracellular)
   Genes: SYNPCC7002_A1414

14. pyruvate:ferredoxin 2-oxidoreductase (CoA-acetylating), EC 1.2.7.-, 1.2.7.1
   H(+) + CO(2) + reduced ferredoxin + acetyl-CoA(4-) <=> CoA + oxidized ferredoxin + pyruvate  (intracellular)
   Genes: SYNPCC7002_A0110 or SYNPCC7002_A0353 or SYNPCC7002_A0655 or SYNPCC7002_A1126 or SYNPCC7002_A1443

15. ATP:pyruvate,water phosphotransferase, EC 2.7.9.2
   H2O + pyruvate + ATP <=> 2 H(+) + AMP + phosphoenolpyruvate + phosphate  (intracellular)
   Genes: SYNPCC7002_A0250 or SYNPCC7002_A1658

16. S-Formylglutathione hydrolase, EC 3.1.2.12
   H2O + S-formylglutathionate(1-) <=> H(+) + formate + glutathione  (intracellular)
   Genes: SYNPCC7002_A0869

17. Hydrogen:Coenzyme F420 oxidoreductase, EC 1.12.98.1
   H(+) + reduced coenzyme F420 <=> H(+) + coenzyme gamma-F420-2(4-) + H2  (intracellular)
   Genes: SYNPCC7002_A2638

18. (R)-2-phospho-3-sulfolactate phosphohydrolase, EC 3.1.3.71
   (2R)-2-O-phosphonato-3-sulfonatolactate(4-) + H2O <=> (R)-3-sulfolactate + phosphate  (intracellular)
   Genes: SYNPCC7002_A1835

19. 4-hydroxyphenylpyruvate:5-amino-6-(D-ribitylamino)uracil 4-hydroxybenzyltransferase, EC 2.5.1.77
   3 H(+) + NH4(+) + 7,8-didemethyl-8-hydroxy-5-deazariboflavin + oxalate(2-) + 2 5'-deoxyadenosine + 2 L-methionine zwitterion <=> H(+) + 3-(4-hydroxyphenyl)pyruvate + 2 S-adenosyl-L-methionine + H2O + 5-amino-6-(D-ribitylamino)uracil  (intracellular)
   Genes: SYNPCC7002_A1417 or SYNPCC7002_A1920

20. L-Serine:glyoxylate aminotransferase, EC 2.6.1.45
   L-serine + glyoxylate <=> glycine + 3-hydroxypyruvate  (intracellular)
   Genes: SYNPCC7002_A0177 or SYNPCC7002_A2430

21. 5,10-Methylenetetrahydrofolate:glycine hydroxymethyltransferase, EC 2.1.2.1
   (6R)-5,10-methylenetetrahydrofolate + H2O + glycine <=> L-serine + (6S)-5,6,7,8-tetrahydrofolate  (intracellular)
   Genes: SYNPCC7002_A2430 or SYNPCC7002_A1703

22. 5,10-methylenetetrahydromethanopterin:glycine hydroxymethyltransferase, EC 2.1.2.-, 2.1.2.1
   H2O + glycine + 5,10-methylenetetrahydromethanopterin(3-) <=> L-serine + 5,6,7,8-tetrahydromethanopterin(3-)  (intracellular)
   Genes: SYNPCC7002_A2430

Subsystem: Methane metabolism